glutathione-mediated detoxification I in an organism or community that the file does not name
Subsystem of L_lactis_310 (DriesClose/Validation-PaRMMoSaHN), a genome-scale metabolic model of an organism or community that the file does not name. It holds 7 reactions and 3 genes.

1. L-Cysteine hydrogen-sulfide-lyase (deaminating; pyruvate-forming) (rxn00566_c0), EC 4.4.1.1, 4.2.1.15
   H2O + L-Cysteine => H+ + Pyruvate + NH3 + H2S  (cytosol)
   Genes: MAHDIM_00730 or MAHDIM_04655 or MAHDIM_11165
   KEGG R00782; MetaNetX MNXR96994

2. L-Cystine L-Cysteine-lyase (deaminating) (rxn01735_c0), EC 4.4.1.1, 4.2.1.15
   H2O + L-Cystine <=> Pyruvate + NH3 + Thiocysteine  (cytosol)
   Genes: MAHDIM_00730 or MAHDIM_04655 or MAHDIM_11165
   KEGG R02408; MetaNetX MNXR96943

3. Cystathionine L-homocysteine-lyase (deaminating) (rxn00950_c0), EC 4.4.1.13, 4.4.1.6, 4.4.1.8
   H2O + Cystathionine => Pyruvate + NH3 + Homocysteine  (cytosol)
   Genes: MAHDIM_00730 or MAHDIM_04655

4. Selenocystathionine L-homocysteine-lyase (deaminating) (rxn03379_c0), EC 4.4.1.13, 4.4.1.6, 4.4.1.8
   H2O + Selenocystathionine => Pyruvate + NH3 + Selenohomocysteine  (cytosol)
   Genes: MAHDIM_00730 or MAHDIM_04655
   KEGG R04941; MetaNetX MNXR104316

5. S-Alkyl-L-cysteine alkylthiol-lyase (deaminating) (rxn06282_c0), EC 4.4.1.13, 4.4.1.6, 4.4.1.8
   H2O + H+ + S-Alkyl-L-cysteine => Pyruvate + NH3 + Alkyl thiol  (cytosol)
   Genes: MAHDIM_00730 or MAHDIM_04655
   KEGG R02953; MetaNetX MNXR107849

6. RS-CH2-CH(NH3+)COO- thiol-lyase (deaminating) (rxn06404_c0), EC 4.4.1.13, 4.4.1.6, 4.4.1.8
   H2O + H+ + S-Aryl-L-cysteine => Pyruvate + NH3 + RSH  (cytosol)
   Genes: MAHDIM_00730 or MAHDIM_04655
   KEGG R03528; MetaNetX MNXR108231

7. L-cystathionine L-homocysteine-lyase (deaminating; pyruvate-forming) (rxn15166_c0), EC 4.4.1.13, 4.4.1.6, 4.4.1.8
   H2O + (2R)-2-azaniumyl-4-{[(2R)-2-azaniumyl-2-carboxylatoethyl]sulfanyl}butanoate => Pyruvate + NH3 + Homocysteine  (cytosol)
   Genes: MAHDIM_00730 or MAHDIM_04655